DBVPG1373 (cdanielmachado/yeast_36_strains): Fatty acid elongation
Organism: Saccharomyces cerevisiae S288C
6 reactions and 4 genes.
The model file names no subsystems; reactions are grouped by the subsystem or pathway that their identifiers have in BiGG, VMH, KEGG or MetaCyc, so a group may be only a fragment of its pathway.

1. Fatty acyl CoA synthase  n C80CoA   lumped reaction (FAS80COA_L), EC 2.3.1.86
   Acetyl-CoA + 9 H+ + 3 Malonyl CoA + 6 NADPH => 3 CO2 + 3 CoA + 3 H2O + 6 NADP+ + Octanoyl-CoA (n-C8:0CoA)  (cytosol)
   Genes: ACC1 and ACB1 and FAS2 and FAS1

2. Fatty acyl CoA synthase  n C100CoA (FAS100COA), EC 2.3.1.86
   3 H+ + Malonyl CoA + 2 NADPH + Octanoyl-CoA (n-C8:0CoA) => CO2 + CoA + Decanoyl-CoA (n-C10:0CoA) + H2O + 2 NADP+  (cytosol)
   Genes: ACC1 and ACB1 and FAS2 and FAS1

3. Fatty acyl CoA synthase  n C120CoA (FAS120COA), EC 2.3.1.86
   Decanoyl-CoA (n-C10:0CoA) + 3 H+ + Malonyl CoA + 2 NADPH => CO2 + CoA + Dodecanoyl-CoA (n-C12:0CoA) + H2O + 2 NADP+  (cytosol)
   Genes: ACC1 and ACB1 and FAS2 and FAS1

4. Fatty acyl CoA synthase  n C140CoA (FAS140COA), EC 2.3.1.86
   Dodecanoyl-CoA (n-C12:0CoA) + 3 H+ + Malonyl CoA + 2 NADPH => CO2 + CoA + H2O + 2 NADP+ + Tetradecanoyl-CoA (n-C14:0CoA)  (cytosol)
   Genes: ACC1 and ACB1 and FAS2 and FAS1

5. Fatty acyl CoA synthase  n C160CoA (FAS160COA), EC 2.3.1.86
   3 H+ + Malonyl CoA + 2 NADPH + Tetradecanoyl-CoA (n-C14:0CoA) => CO2 + CoA + H2O + 2 NADP+ + Palmitoyl-CoA (n-C16:0CoA)  (cytosol)
   Genes: ACC1 and ACB1 and FAS2 and FAS1

6. Fatty acyl CoA synthase  n C180CoA (FAS180COA), EC 2.3.1.86
   3 H+ + Malonyl CoA + 2 NADPH + Palmitoyl-CoA (n-C16:0CoA) => CO2 + CoA + H2O + 2 NADP+ + Stearoyl-CoA (n-C18:0CoA)  (cytosol)
   Genes: ACC1 and ACB1 and FAS2 and FAS1

Genes: ACC1, ACB1, FAS2, FAS1